Cardiolipin Biosynthesis CL(18:1(9Z)/20:5(5Z,8Z,11Z,14Z,17Z)/18:1(9Z)/20:4(5Z,8Z,11Z,14Z)) (SMP0654681)

Organism: Rattus norvegicus
Category: Metabolite Pathway / Metabolic

Description:
Cardiolipin (CL) is an important component of the inner mitochondrial membrane where it constitutes about 20% of the total lipid composition. It is essential for the optimal function of numerous enzymes that are involved in mitochondrial energy metabolism (Wikipedia). Cardiolipin biosynthesis occurs mainly in the mitochondria, but there also exists an alternative synthesis route for CDP-diacylglycerol that takes place in the endoplasmic reticulum. This second route may supplement this pathway. All membrane-localized enzymes are coloured dark green in the image. First, dihydroxyacetone phosphate (or glycerone phosphate) from glycolysis is used by the cytosolic enzyme glycerol-3-phosphate dehydrogenase [NAD(+)] to synthesize sn-glycerol 3-phosphate. Second, the mitochondrial outer membrane enzyme glycerol-3-phosphate acyltransferase esterifies an acyl-group to the sn-1 position of sn-glycerol 3-phosphate to form 1-acyl-sn-glycerol 3-phosphate (lysophosphatidic acid or LPA). Third, the enzyme 1-acyl-sn-glycerol-3-phosphate acyltransferase converts LPA into phosphatidic acid (PA or 1,2-diacyl-sn-glycerol 3-phosphate) by esterifying an acyl-group to the sn-2 position of the glycerol backbone. PA is then transferred to the inner mitochondrial membrane to continue cardiolipin synthesis. Fourth, magnesium-dependent phosphatidate cytidylyltransferase catalyzes the conversion of PA into CDP-diacylglycerol. Fifth, CDP-diacylglycerol--glycerol-3-phosphate 3-phosphatidyltransferase synthesizes phosphatidylglycerophosphate (PGP). Sixth, phosphatidylglycerophosphatase and protein-tyrosine phosphatase dephosphorylates PGP to form phosphatidylglycerol (PG). Last, cardiolipin synthase catalyzes the synthesis of cardiolipin by transferring a phosphatidyl group from a second CDP-diacylglycerol to PG. It requires a divalent metal cation cofactor.

References:
PMID 15057822, PMID 22673903, PMID 15489334, PMID 15632090